filtered-Reactions.tbl (DriesClose/Validation-PaRMMoSaHN): brassinolide biosynthesis II
Organism: an organism or community that the file does not name
8 reactions and 2 genes.

reaction | equation | compartment | EC | gene rule | PMID
5alpha-pregnane-3,20-dione:NADP+ 5-oxidoreductase | H+ + NADPH + Progesterone → NADP + 5alpha-Pregnane-3,20-dione | cytosol | 1.3.1.22, 1.3.1.4, 1.3.1.30 | MAHDIM_03265 | -
5alpha-cholestan-3-one:NADP+ delta4-oxidoreductase | H+ + NADPH + Cholestenone → NADP + 5alpha-Cholestan-3-one | cytosol | 1.3.1.22, 1.3.1.4, 1.3.1.30 | MAHDIM_03265 | -
4,5alpha-dihydrocortisone:NADP+ delta4-oxidoreductase | H+ + NADPH + Cortisone → NADP + 4,5alpha-Dihydrocortisone | cytosol | 1.3.1.22, 1.3.1.4, 1.3.1.30 | MAHDIM_03265 | -
5alpha-Dihydrodeoxycorticosterone:NADP+ 5-oxidoreductase | H+ + NADPH + DOC → NADP + Allopregnane-21-ol-3,20-dione | cytosol | 1.3.1.22, 1.3.1.4, 1.3.1.30 | MAHDIM_03265 | -
3beta-hydroxycholanate 3-dehydrogenase (NAD+) forming isoLCA | NAD + Isolithocholate ⇌ H+ + NADH + 3-Oxo-5beta-cholanate | cytosol | 1.1.1.357 | MAHDIM_04720 | -
3beta-hydroxycholanate 3-dehydrogenase (NADP+) forming isoLCA | NADP + Isolithocholate ⇌ H+ + NADPH + 3-Oxo-5beta-cholanate | cytosol | 1.1.1.357 | MAHDIM_04720 | -
3beta-hydroxycholanate 3-dehydrogenase (NAD+) forming isoDCA | NAD + 3beta,12alpha-dihydroxy-5beta-cholan-24-oate ⇌ H+ + NADH + (5beta,12alpha)-12-hydroxy-3-oxocholan-24-oate | cytosol | 1.1.1.357 | MAHDIM_04720 | -
3beta-hydroxycholanate 3-dehydrogenase (NADP+) forming isoDCA | NADP + 3beta,12alpha-dihydroxy-5beta-cholan-24-oate ⇌ H+ + NADPH + (5beta,12alpha)-12-hydroxy-3-oxocholan-24-oate | cytosol | 1.1.1.357 | MAHDIM_04720 | -

Genes: MAHDIM_03265, MAHDIM_04720